One subsystem of Path2Models BMID000000140631, a genome-scale metabolic model of Blattabacterium sp. subsp. Periplaneta americana (strain BPLAN): 9 reactions and 5 genes.
The model assigns no subsystems; reactions are grouped by the KEGG pathway of their KEGG reaction, so a group may be only a fragment of its pathway. Arrows are two-way because the pipeline did not curate directions.

- H(+) + ATP + flavin mononucleotide <=> diphosphate(3-) + FAD in the intracellular. ATP:FMN adenylyltransferase (EC 2.7.7.2), encoded by BPLAN_562.
- 3 H2O + GTP <=> 2 H(+) + diphosphate(3-) + formate + 2,5-diamino-4-hydroxy-6-(5-phosphonatoribosylamino)pyrimidine(3-) in the intracellular. GTP 7,8-8,9-dihydrolase (diphosphate-forming) (EC 3.5.4.25), encoded by BPLAN_317.
- H(+) + H2O + 2,5-diamino-4-hydroxy-6-(5-phosphonatoribosylamino)pyrimidine(3-) <=> NH4(+) + 5-amino-6-(5-phospho-D-ribosylamino)uracil in the intracellular. 2,5-Diamino-6-hydroxy-4-(5-phosphoribosylamino)-pyrimidine 2-aminohydrolase (EC 3.5.4.26), encoded by BPLAN_491.
- H(+) + 5-amino-6-(5-phospho-D-ribosylamino)uracil + NADPH <=> 5-amino-6-(5-phospho-D-ribitylamino)uracil + NADP(+) in the intracellular. 5-amino-6-(5-phosphoribitylamino)uracil:NADP+ 1'-oxidoreductase (EC 1.1.1.193), encoded by BPLAN_491.
- H(+) + 1-deoxy-L-glycero-tetrulose 4-phosphate + formate <=> D-ribulose 5-phosphate(2-) in the intracellular. D-ribulose 5-phosphate formate-lyase (L-3,4-dihydroxybutan-2-one 4-phosphate-forming) (EC 4.1.99.12), encoded by BPLAN_317.
- H(+) + flavin mononucleotide + ADP <=> riboflavin + ATP in the intracellular. ATP:riboflavin 5'-phosphotransferase (EC 2.7.1.26), encoded by BPLAN_562.
- H(+) + riboflavin + 5-amino-6-(D-ribitylamino)uracil <=> H(+) + 2 6,7-dimethyl-8-(1-D-ribityl)lumazine in the intracellular. 6,7-Dimethyl-8-(1-D-ribityl)lumazine:6,7-dimethyl-8-(1-D-ribityl)lumazine 2,3-butanediyltransferase (EC 2.5.1.9), encoded by BPLAN_558.
- H(+) + 6,7-dimethyl-8-(1-D-ribityl)lumazine + 2 H2O + phosphate <=> H(+) + 1-deoxy-L-glycero-tetrulose 4-phosphate + 5-amino-6-(D-ribitylamino)uracil in the intracellular. 5-amino-6-(D-ribitylamino)uracil butanedionetransferase (EC 2.5.1.78, 2.5.1.9), encoded by BPLAN_094.
- H(+) + CDP + flavin mononucleotide <=> riboflavin + CTP(3-) in the intracellular. CTP:riboflavin 5'-phosphotransferase (EC 2.7.1.161), encoded by BPLAN_562.

Subsystem: Riboflavin metabolism